A KEGG organism pathway
Organism: Nitrosopumilus adriaticus (Prokaryotes > Archaea > Nitrososphaerota > Nitrosopumilus)
The steps and any description are KEGG's general ones. This genome's genes are matched to them by orthology.

[Reaction sequence 1]
Step 1: UMP <=> UDP. ATP + UMP <=> ADP + UDP (R00158, EC 2.7.4.22). Catalysed by uridylate kinase: pyrH (NADRNF5_0173).
Step 2: UDP <=> UTP. ATP + UDP <=> ADP + UTP (R00156, EC 2.7.4.6). Catalysed by nucleoside-diphosphate kinase: ndk (NADRNF5_2033).
Step 3: UTP => CTP. ATP + UTP + Ammonia <=> ADP + Orthophosphate + CTP (R00571, EC 6.3.4.2). Catalysed by CTP synthase: pyrG (NADRNF5_1087). Alternatively: ATP + UTP + L-Glutamine + H2O <=> ADP + Orthophosphate + CTP + L-Glutamate (R00573, EC 6.3.4.2). Catalysed by CTP synthase: pyrG.
Step 4: CTP <=> CDP. ATP + CDP <=> ADP + CTP (R00570, EC 2.7.4.6). Catalysed by nucleoside-diphosphate kinase: ndk.

[Reaction sequence 2]
Step 1: IMP => N6-(1,2-Dicarboxyethyl)-AMP. GTP + IMP + L-Aspartate <=> GDP + Orthophosphate + N6-(1,2-Dicarboxyethyl)-AMP (R01135, EC 6.3.4.4). Catalysed by adenylosuccinate synthase: purA (NADRNF5_0459).
Step 2: N6-(1,2-Dicarboxyethyl)-AMP => AMP. N6-(1,2-Dicarboxyethyl)-AMP <=> Fumarate + AMP (R01083, EC 4.3.2.2). Catalysed by adenylosuccinate lyase: NADRNF5_0425.
Step 3: AMP <=> ADP. ATP + AMP <=> 2 ADP (R00127, EC 2.7.4.3). Catalysed by adenylate kinase: adkA (NADRNF5_1776); adenylate kinase: NADRNF5_0356.
Step 4: ADP <=> ATP. ATP + NDP <=> ADP + Nucleoside triphosphate (R00331, EC 2.7.4.6). Catalysed by nucleoside-diphosphate kinase: ndk.

[Reaction sequence 3]
Step 1: ADP => dADP. dADP + Thioredoxin disulfide + H2O <=> Thioredoxin + ADP (R02017, EC 1.17.4.1). Catalysed by ribonucleoside-diphosphate reductase alpha chain: NADRNF5_0253.
Step 2: dADP <=> dATP. ATP + dADP <=> ADP + dATP (R01137, EC 2.7.4.6). Catalysed by nucleoside-diphosphate kinase: ndk.
Step 3: New starting compound: GDP => dGDP. dGDP + Thioredoxin disulfide + H2O <=> GDP + Thioredoxin (R02019, EC 1.17.4.1). Catalysed by ribonucleoside-diphosphate reductase alpha chain: NADRNF5_0253.
Step 4: dGDP <=> dGTP. ATP + dGDP <=> ADP + dGTP (R01857, EC 2.7.4.6). Catalysed by nucleoside-diphosphate kinase: ndk.
Step 5: New starting compound: CDP => dCDP. dCDP + Thioredoxin disulfide + H2O <=> Thioredoxin + CDP (R02024, EC 1.17.4.1). Catalysed by ribonucleoside-diphosphate reductase alpha chain: NADRNF5_0253.
Step 6: dCDP <=> dCTP. ATP + dCDP <=> ADP + dCTP (R02326, EC 2.7.4.6). Catalysed by nucleoside-diphosphate kinase: ndk.
Step 7: New starting compound: UDP <=> dUDP. dUDP + Thioredoxin disulfide + H2O <=> Thioredoxin + UDP (R02018, EC 1.17.4.1). Catalysed by ribonucleoside-diphosphate reductase alpha chain: NADRNF5_0253.
Step 8: dUDP <=> dUTP. ATP + dUDP <=> ADP + dUTP (R02331, EC 2.7.4.6). Catalysed by nucleoside-diphosphate kinase: ndk.

[Reaction sequence 4 (genes listed for only part of it)]
Step 1: IMP => Xanthosine 5'-phosphate. IMP + NAD+ + H2O <=> Xanthosine 5'-phosphate + NADH + H+ (R01130, EC 1.1.1.205). Catalysed by IMP dehydrogenase: guaB (NADRNF5_0322).
Step 2: Xanthosine 5'-phosphate => GMP. ATP + Xanthosine 5'-phosphate + Ammonia <=> AMP + Diphosphate + GMP (R01230, EC 6.3.5.2). Catalysed by GMP synthase (glutamine-hydrolysing): guaA (NADRNF5_0318), NADRNF5_2208. Alternatively: ATP + Xanthosine 5'-phosphate + L-Glutamine + H2O <=> AMP + Diphosphate + GMP + L-Glutamate (R01231, EC 6.3.5.2). Catalysed by GMP synthase (glutamine-hydrolysing): guaA, NADRNF5_2208.
Step 3: GMP <=> GDP. Reaction R00332. No gene is listed for this step.
Step 4: GDP <=> GTP. ATP + GDP <=> ADP + GTP (R00330, EC 2.7.4.6). Catalysed by nucleoside-diphosphate kinase: ndk.

[Further reactions]
- dTMP => dTDP. ATP + dTMP <=> ADP + dTDP (R02094, EC 2.7.4.9). Catalysed by dTMP kinase: tmk (NADRNF5_0171).
- dTDP <=> dTTP. ATP + dTDP <=> ADP + dTTP (R02093, EC 2.7.4.6). Catalysed by nucleoside-diphosphate kinase: ndk.
- Adenine <=> AMP. AMP + Diphosphate <=> Adenine + 5-Phospho-alpha-D-ribose 1-diphosphate (R00190, EC 2.4.2.7). Catalysed by adenine phosphoribosyltransferase: apt (NADRNF5_0480).
- Adenine => Hypoxanthine. Adenine + H2O <=> Hypoxanthine + Ammonia (R01244, EC 3.5.4.2). Catalysed by adenine deaminase: ade (NADRNF5_0313).
- CMP <=> CDP. ATP + CMP <=> ADP + CDP (R00512, EC 2.7.4.25). Catalysed by CMP/dCMP kinase: cmk (NADRNF5_1774).
- dCMP => dUMP. dCMP + H2O <=> dUMP + Ammonia (R01663, EC 3.5.4.12). Catalysed by dCMP deaminase: NADRNF5_1028.
- dUMP => dUDP. ATP + dUMP <=> ADP + dUDP (R02098, EC 2.7.4.9). Catalysed by dTMP kinase: tmk.
- dCMP <=> dCDP. ATP + dCMP <=> ADP + dCDP (R01665, EC 2.7.4.25). Catalysed by CMP/dCMP kinase: cmk.
- ATP => dATP. ATP + Formate <=> dATP + CO2 + H2O (R11634, EC 1.1.98.6). Catalysed by ribonucleoside-triphosphate reductase (formate): NADRNF5_0252.
- GTP => dGTP. GTP + Formate <=> dGTP + CO2 + H2O (R11633, EC 1.1.98.6). Catalysed by ribonucleoside-triphosphate reductase (formate): NADRNF5_0252.
- UTP => dUTP. UTP + Formate <=> dUTP + CO2 + H2O (R11635, EC 1.1.98.6). Catalysed by ribonucleoside-triphosphate reductase (formate): NADRNF5_0252.
- CTP => dCTP. CTP + Formate <=> dCTP + CO2 + H2O (R11636, EC 1.1.98.6). Catalysed by ribonucleoside-triphosphate reductase (formate): NADRNF5_0252.
- XTP => Xanthosine 5'-phosphate. XTP + H2O <=> Xanthosine 5'-phosphate + Diphosphate (R02720, EC 3.6.1.66). Catalysed by XTP/dITP diphosphohydrolase: NADRNF5_0361.
- dIDP <=> dITP. ATP + dIDP <=> ADP + dITP (R03530, EC 2.7.4.6). Catalysed by nucleoside-diphosphate kinase: ndk.
- dITP => 2'-Deoxyinosine 5'-phosphate. dITP + H2O <=> 2'-Deoxyinosine 5'-phosphate + Diphosphate (R03531, EC 3.6.1.66). Catalysed by XTP/dITP diphosphohydrolase: NADRNF5_0361.
- IDP <=> ITP. ATP + IDP <=> ADP + ITP (R00722, EC 2.7.4.6). Catalysed by nucleoside-diphosphate kinase: ndk.
- dAMP <=> dADP. ATP + dAMP <=> ADP + dADP (R01547, EC 2.7.4.3). Catalysed by adenylate kinase: adkA; adenylate kinase: NADRNF5_0356.

Name of this pathway: Nucleotide metabolism - Nitrosopumilus adriaticus
KEGG pathway nin01232
Class: Pathway map

[Modules complete in this genome]
- Adenine ribonucleotide biosynthesis, IMP => ADP,ATP (M00049)
- Pyrimidine ribonucleotide biosynthesis, UMP => UDP/UTP,CDP/CTP (M00052)
